# Microbial metabolism in diverse environments - Bacillus anthracis SVA11 (part 1 of 2)
KEGG pathway bans01120
Organism: Bacillus anthracis SVA11 (Prokaryotes > Bacteria > Bacilli > Bacillus)
Derived from the reference map by orthology, which does not show that the pathway is active here.
Class: Pathway map

## Pentose phosphate pathway (Pentose phosphate cycle) (module M00004, complete in this genome)
Step 1: beta-D-Glucose 6-phosphate <=> D-Glucono-1,5-lactone 6-phosphate. beta-D-Glucose 6-phosphate + NADP+ <=> D-Glucono-1,5-lactone 6-phosphate + NADPH + H+ (R02736, EC 1.1.1.363, 1.1.1.49). Catalysed by glucose-6-phosphate 1-dehydrogenase: BAPAT_3286. Alternatively: beta-D-Glucose 6-phosphate + NAD+ <=> D-Glucono-1,5-lactone 6-phosphate + NADH + H+ (R10907, EC 1.1.1.363). Catalysed by glucose-6-phosphate 1-dehydrogenase: BAPAT_3286.
Step 2: D-Glucono-1,5-lactone 6-phosphate <=> 6-Phospho-D-gluconate. D-Glucono-1,5-lactone 6-phosphate + H2O <=> 6-Phospho-D-gluconate (R02035, EC 3.1.1.31). Catalysed by 6-phosphogluconolactonase: BAPAT_3280.
Step 3: 6-Phospho-D-gluconate <=> D-Ribulose 5-phosphate. 6-Phospho-D-gluconate + NADP+ <=> D-Ribulose 5-phosphate + CO2 + NADPH + H+ (R01528, EC 1.1.1.44). Catalysed by 6-phosphogluconate dehydrogenase: BAPAT_0161, BAPAT_3284. Alternatively: 6-Phospho-D-gluconate + NAD+ <=> D-Ribulose 5-phosphate + CO2 + NADH + H+ (R10221, EC 1.1.1.343). Catalysed by 6-phosphogluconate dehydrogenase: BAPAT_0161, BAPAT_3284.
Step 4: D-Ribulose 5-phosphate <=> D-Xylulose 5-phosphate (R01529, EC 5.1.3.1). Catalysed by ribulose-phosphate 3-epimerase: BAPAT_3832.
Step 5: From the product of step 3: D-Ribulose 5-phosphate <=> D-Ribose 5-phosphate. D-Ribose 5-phosphate <=> D-Ribulose 5-phosphate (R01056, EC 5.3.1.6). Catalysed by ribose 5-phosphate isomerase A: BAPAT_2681; ribose 5-phosphate isomerase B: BAPAT_5332.
Step 6: D-Ribose 5-phosphate + D-Xylulose 5-phosphate <=> Sedoheptulose 7-phosphate + D-Glyceraldehyde 3-phosphate. Sedoheptulose 7-phosphate + D-Glyceraldehyde 3-phosphate <=> D-Ribose 5-phosphate + D-Xylulose 5-phosphate (R01641, EC 2.2.1.1). Catalysed by transketolase: BAPAT_3285, BAPAT_3584.
Step 7: Sedoheptulose 7-phosphate + D-Glyceraldehyde 3-phosphate <=> D-Erythrose 4-phosphate + D-Fructose 6-phosphate (R08575, EC 2.2.1.2). Catalysed by transaldolase: BAPAT_0648, BAPAT_3283.
Step 8: D-Erythrose 4-phosphate + D-Xylulose 5-phosphate <=> D-Fructose 6-phosphate + D-Glyceraldehyde 3-phosphate. D-Fructose 6-phosphate + D-Glyceraldehyde 3-phosphate <=> D-Erythrose 4-phosphate + D-Xylulose 5-phosphate (R01067, EC 2.2.1.1). Catalysed by transketolase: BAPAT_3285, BAPAT_3584.
Step 9: D-Fructose 6-phosphate <=> alpha-D-Glucose 6-phosphate. alpha-D-Glucose 6-phosphate <=> D-Fructose 6-phosphate (R13199, EC 5.3.1.9). Catalysed by glucose-6-phosphate isomerase: BAPAT_4920.
Step 10: alpha-D-Glucose 6-phosphate <=> beta-D-Glucose 6-phosphate (R02739, EC 5.3.1.9). Catalysed by glucose-6-phosphate isomerase: BAPAT_4920.

## Methylcitrate cycle (module M00982, complete in this genome)
Step 1: Oxaloacetate + Propanoyl-CoA <=> 2-Methylcitrate. 2-Methylcitrate + CoA <=> Propanoyl-CoA + Oxaloacetate + H2O (R00931, EC 2.3.3.5). Catalysed by 2-methylcitrate synthase: BAPAT_4640.
Step 2: 2-Methylcitrate <=> 2-Methyl-trans-aconitate. Reaction R11263. No gene is listed for this step.
Step 3: 2-Methyl-trans-aconitate <=> (Z)-But-2-ene-1,2,3-tricarboxylate. Reaction R11264. No gene is listed for this step.
  Alternative to steps 2-3: 2-Methylcitrate <=> (Z)-But-2-ene-1,2,3-tricarboxylate. 2-Methylcitrate <=> (Z)-But-2-ene-1,2,3-tricarboxylate + H2O (R04424, EC 4.2.1.79). Catalysed by 2-methylcitrate dehydratase: BAPAT_2243.
Step 4: (Z)-But-2-ene-1,2,3-tricarboxylate <=> (2S,3R)-3-Hydroxybutane-1,2,3-tricarboxylate. (2S,3R)-3-Hydroxybutane-1,2,3-tricarboxylate <=> (Z)-But-2-ene-1,2,3-tricarboxylate + H2O (R04425, EC 4.2.1.99). Catalysed by aconitate hydratase A / 2-methylisocitrate dehydratase: BAPAT_3518.
Step 5: (2S,3R)-3-Hydroxybutane-1,2,3-tricarboxylate <=> Succinate. (2S,3R)-3-Hydroxybutane-1,2,3-tricarboxylate <=> Pyruvate + Succinate (R00409, EC 4.1.3.30). Catalysed by isocitrate/methylisocitrate lyase: BAPAT_1072; methylisocitrate lyase: BAPAT_2244.
Step 6: Succinate <=> Fumarate. Quinone + Succinate <=> Hydroquinone + Fumarate (R02164, EC 1.3.5.1). Catalysed by succinate dehydrogenase flavoprotein subunit: BAPAT_4562; succinate dehydrogenase iron-sulfur subunit: BAPAT_4561; succinate dehydrogenase cytochrome b subunit: BAPAT_4563.
Step 7: Fumarate <=> (S)-Malate. (S)-Malate <=> Fumarate + H2O (R01082, EC 4.2.1.2). Catalysed by fumarate hydratase, class I: BAPAT_0405; fumarate hydratase, class II: BAPAT_1684.
Step 8: (S)-Malate <=> Oxaloacetate. (S)-Malate + NAD+ <=> Oxaloacetate + NADH + H+ (R00342, EC 1.1.1.37). Catalysed by malate dehydrogenase: BAPAT_4638. Alternatively: (S)-Malate + Quinone <=> Oxaloacetate + Hydroquinone (R00361, EC 1.1.5.4). Catalysed by malate dehydrogenase (quinone): BAPAT_2851.

## Phosphate acetyltransferase-acetate kinase pathway, acetyl-CoA => acetate (module M00579, complete in this genome)
Step 1: Acetyl-CoA <=> Acetyl phosphate. Acetyl-CoA + Orthophosphate <=> CoA + Acetyl phosphate (R00230, EC 2.3.1.8). Catalysed by phosphate acetyltransferase: BAPAT_5403.
Step 2: Acetyl phosphate <=> Acetate. ATP + Acetate <=> ADP + Acetyl phosphate (R00315, EC 2.7.2.1). Catalysed by acetate kinase: BAPAT_4686.

## Reductive pentose phosphate cycle (Calvin cycle) (module M00165, partly present)
Step 1: CO2 + D-Ribulose 1,5-bisphosphate <=> 3-Phospho-D-glycerate. Reaction R00024. No gene is listed for this step.
Step 2: 3-Phospho-D-glycerate <=> 3-Phospho-D-glyceroyl phosphate. ATP + 3-Phospho-D-glycerate <=> ADP + 3-Phospho-D-glyceroyl phosphate (R01512, EC 2.7.2.3). Catalysed by phosphoglycerate kinase: BAPAT_5146.
Step 3: 3-Phospho-D-glyceroyl phosphate <=> D-Glyceraldehyde 3-phosphate. D-Glyceraldehyde 3-phosphate + Orthophosphate + NAD+ <=> 3-Phospho-D-glyceroyl phosphate + NADH + H+ (R01061, EC 1.2.1.12, 1.2.1.59). Catalysed by glyceraldehyde 3-phosphate dehydrogenase (phosphorylating): BAPAT_5147; glyceraldehyde-3-phosphate dehydrogenase (NAD(P)+) (phosphorylating): BAPAT_4629. Alternatively: D-Glyceraldehyde 3-phosphate + Orthophosphate + NADP+ <=> 3-Phospho-D-glyceroyl phosphate + NADPH + H+ (R01063, EC 1.2.1.59). Catalysed by glyceraldehyde-3-phosphate dehydrogenase (NAD(P)+) (phosphorylating): BAPAT_4629.
Step 4: D-Glyceraldehyde 3-phosphate <=> Glycerone phosphate (R01015, EC 5.3.1.1). Catalysed by triosephosphate isomerase (TIM): BAPAT_5145.
Step 5: D-Glyceraldehyde 3-phosphate + Glycerone phosphate <=> D-Fructose 1,6-bisphosphate. D-Fructose 1,6-bisphosphate <=> Glycerone phosphate + D-Glyceraldehyde 3-phosphate (R01068, EC 4.1.2.13). Catalysed by fructose-bisphosphate aldolase, class II: BAPAT_2408, BAPAT_5349.
Step 6: D-Fructose 1,6-bisphosphate <=> D-Fructose 6-phosphate. D-Fructose 1,6-bisphosphate + H2O <=> D-Fructose 6-phosphate + Orthophosphate (R00762, EC 3.1.3.11). Catalysed by fructose-1,6-bisphosphatase II: BAPAT_4984, BAPAT_5347.
Step 7: D-Fructose 6-phosphate + D-Glyceraldehyde 3-phosphate <=> D-Erythrose 4-phosphate + D-Xylulose 5-phosphate. Reaction R01067 (BAPAT_3285, BAPAT_3584), as in step 8 of module M00004.
Step 8: D-Erythrose 4-phosphate + Glycerone phosphate <=> Sedoheptulose 1,7-bisphosphate. Sedoheptulose 1,7-bisphosphate <=> Glycerone phosphate + D-Erythrose 4-phosphate (R01829, EC 4.1.2.13). Catalysed by fructose-bisphosphate aldolase, class II: BAPAT_2408, BAPAT_5349.
Step 9: From the product of step 7: D-Erythrose 4-phosphate + D-Fructose 6-phosphate <=> Sedoheptulose 7-phosphate + D-Glyceraldehyde 3-phosphate. Reaction R08575 (BAPAT_0648, BAPAT_3283), as in step 7 of module M00004.
Step 10: From the product of step 8: Sedoheptulose 1,7-bisphosphate <=> Sedoheptulose 7-phosphate. Reaction R01845. No gene is listed for this step.
Step 11: Sedoheptulose 7-phosphate + D-Glyceraldehyde 3-phosphate <=> D-Ribose 5-phosphate + D-Xylulose 5-phosphate. Reaction R01641 (BAPAT_3285, BAPAT_3584), as in step 6 of module M00004.
Step 12: D-Ribose 5-phosphate <=> D-Ribulose 5-phosphate. Reaction R01056 (BAPAT_2681, BAPAT_5332), as in step 5 of module M00004.
Step 13: From the product of step 11: D-Xylulose 5-phosphate <=> D-Ribulose 5-phosphate. Reaction R01529 (BAPAT_3832), as in step 4 of module M00004.
Step 14: D-Ribulose 5-phosphate <=> D-Ribulose 1,5-bisphosphate. Reaction R01523. No gene is listed for this step.

## Reductive citrate cycle (Arnon-Buchanan cycle) (module M00173, partly present)
Step 1: Acetyl-CoA <=> Pyruvate. 2 Reduced ferredoxin + Acetyl-CoA + CO2 + 2 H+ <=> 2 Oxidized ferredoxin + Pyruvate + CoA (R01196, EC 1.2.7.11). Catalysed by 2-oxoglutarate/2-oxoacid ferredoxin oxidoreductase subunit alpha: BAPAT_3746; 2-oxoglutarate/2-oxoacid ferredoxin oxidoreductase subunit beta: BAPAT_3745.
Step 2: Pyruvate <=> Phosphoenolpyruvate. Reaction R00199 or R00206. No gene is listed for this step.
Step 3: Phosphoenolpyruvate <=> Oxaloacetate. Reaction R00345. No gene is listed for this step.
  Alternative to steps 2-3: Pyruvate <=> Oxaloacetate. ATP + Pyruvate + HCO3- <=> ADP + Orthophosphate + Oxaloacetate (R00344, EC 6.4.1.1). Catalysed by pyruvate carboxylase: BAPAT_3988.
Step 4: Oxaloacetate <=> (S)-Malate. Reaction R00342 (BAPAT_4638), as in step 8 of module M00982.
Step 5: (S)-Malate <=> Fumarate. Reaction R01082 (BAPAT_0405, BAPAT_1684), as in step 7 of module M00982.
Step 6: Fumarate <=> Succinate. Reaction R02164 (BAPAT_4562, BAPAT_4561, BAPAT_4563), as in step 6 of module M00982.
Step 7: Succinate <=> Succinyl-CoA. ATP + Succinate + CoA <=> ADP + Orthophosphate + Succinyl-CoA (R00405, EC 6.2.1.5). Catalysed by succinyl-CoA synthetase alpha subunit: BAPAT_3807; succinyl-CoA synthetase beta subunit: BAPAT_3808.
Step 8: Succinyl-CoA <=> 2-Oxoglutarate. 2 Reduced ferredoxin + Succinyl-CoA + CO2 + 2 H+ <=> 2 Oxidized ferredoxin + 2-Oxoglutarate + CoA (R01197, EC 1.2.7.11, 1.2.7.3). Catalysed by 2-oxoglutarate/2-oxoacid ferredoxin oxidoreductase subunit alpha: BAPAT_3746; 2-oxoglutarate/2-oxoacid ferredoxin oxidoreductase subunit beta: BAPAT_3745.
Step 9: 2-Oxoglutarate <=> Isocitrate. Isocitrate + NADP+ <=> 2-Oxoglutarate + CO2 + NADPH + H+ (R00267, EC 1.1.1.42). Catalysed by isocitrate dehydrogenase: BAPAT_4639.
Step 10: Isocitrate <=> cis-Aconitate. Isocitrate <=> cis-Aconitate + H2O (R01900, EC 4.2.1.3). Catalysed by aconitate hydratase A / 2-methylisocitrate dehydratase: BAPAT_3518.
Step 11: cis-Aconitate <=> Citrate. Citrate <=> cis-Aconitate + H2O (R01325, EC 4.2.1.3). Catalysed by aconitate hydratase A / 2-methylisocitrate dehydratase: BAPAT_3518.
Step 12: Citrate <=> (3S)-Citryl-CoA. Reaction R01322. No gene is listed for this step.
Step 13: (3S)-Citryl-CoA <=> Oxaloacetate + Acetyl-CoA. Reaction R00354. No gene is listed for this step.

## Assimilatory sulfate reduction, sulfate => H2S (module M00176, partly present)
Step 1: Sulfate <=> Adenylyl sulfate. ATP + Sulfate <=> Diphosphate + Adenylyl sulfate (R00529, EC 2.7.7.4). Catalysed by sulfate adenylyltransferase: BAPAT_1359.
Step 2: Adenylyl sulfate <=> 3'-Phosphoadenylyl sulfate. ATP + Adenylyl sulfate <=> ADP + 3'-Phosphoadenylyl sulfate (R00509, EC 2.7.1.25). Catalysed by adenylylsulfate kinase: BAPAT_1360.
Step 3: 3'-Phosphoadenylyl sulfate <=> Sulfite. Thioredoxin + 3'-Phosphoadenylyl sulfate <=> Thioredoxin disulfide + Sulfite + Adenosine 3',5'-bisphosphate (R02021, EC 1.8.4.8). Catalysed by phosphoadenosine phosphosulfate reductase: BAPAT_1358.
Step 4: Sulfite <=> Hydrogen sulfide. Hydrogen sulfide + 3 NADP+ + 3 H2O <=> Sulfite + 3 NADPH + 3 H+ (R00858, EC 1.8.1.2). Catalysed by sulfite reductase (NADPH) flavoprotein alpha-component: BAPAT_4805.

## Assimilatory nitrate reduction, nitrate => ammonia (module M00531, partly present)
Step 1: Nitrate <=> Nitrite. Nitrite + Acceptor + H2O <=> Nitrate + Reduced acceptor (R00798, EC 1.7.99.-). Catalysed by nitrate reductase / nitrite oxidoreductase, alpha subunit: BAPAT_2032; nitrate reductase / nitrite oxidoreductase, beta subunit: BAPAT_2033; nitrate reductase gamma subunit: BAPAT_2035.
Step 2: Nitrite <=> Ammonia. Ammonia + 2 H2O + 6 Oxidized ferredoxin <=> Nitrite + 6 Reduced ferredoxin + 6 H+ (R00790, EC 1.7.7.1). Catalysed by ferredoxin-nitrite reductase: BAPAT_1361. Alternatively: Ammonia + 3 NAD+ + 2 H2O <=> Nitrite + 3 NADH + 3 H+ (R00787, EC 1.7.1.4). Catalysed by nitrite reductase [NAD(P)H] small subunit: BAPAT_2051; nitrite reductase [NAD(P)H] large subunit: BAPAT_2052. Alternatively: Ammonia + 3 NADP+ + 2 H2O <=> Nitrite + 3 NADPH + 3 H+ (R00789, EC 1.7.1.4). Catalysed by nitrite reductase [NAD(P)H] small subunit: BAPAT_2051; nitrite reductase [NAD(P)H] large subunit: BAPAT_2052.

## Ectoine biosynthesis, aspartate => ectoine (module M00033, partly present)
Step 1: L-Aspartate <=> 4-Phospho-L-aspartate. ATP + L-Aspartate <=> ADP + 4-Phospho-L-aspartate (R00480, EC 2.7.2.4). Catalysed by aspartate kinase: BAPAT_1725, BAPAT_3772.
Step 2: 4-Phospho-L-aspartate <=> L-Aspartate 4-semialdehyde. L-Aspartate 4-semialdehyde + Orthophosphate + NADP+ <=> 4-Phospho-L-aspartate + NADPH + H+ (R02291, EC 1.2.1.11). Catalysed by aspartate-semialdehyde dehydrogenase: BAPAT_2330, BAPAT_3773.
Step 3: L-Aspartate 4-semialdehyde <=> L-2,4-Diaminobutanoate. L-Glutamate + L-Aspartate 4-semialdehyde <=> 2-Oxoglutarate + L-2,4-Diaminobutanoate (R06977, EC 2.6.1.76). Catalysed by diaminobutyrate-2-oxoglutarate transaminase: BAPAT_3167.
Step 4: L-2,4-Diaminobutanoate <=> N(gamma)-Acetyldiaminobutyrate. Reaction R06978. No gene is listed for this step.
Step 5: N(gamma)-Acetyldiaminobutyrate <=> Ectoine. Reaction R06979. No gene is listed for this step.

## Further reactions
  Acetyl-CoA <=> Malonyl-CoA. ATP + Acetyl-CoA + HCO3- <=> ADP + Orthophosphate + Malonyl-CoA (R00742, EC 6.4.1.2). Catalysed by acetyl-CoA carboxylase, biotin carboxylase subunit: BAPAT_2442, BAPAT_4227; acetyl-CoA carboxylase carboxyl transferase subunit alpha: BAPAT_4646; acetyl-CoA carboxylase carboxyl transferase subunit beta: BAPAT_4647; acetyl-CoA carboxylase biotin carboxyl carrier protein: BAPAT_2443, BAPAT_4228.
  Propenoyl-CoA <=> Propanoyl-CoA. Propanoyl-CoA + NADP+ <=> Propenoyl-CoA + NADPH + H+ (R00919, EC 1.3.1.-). Catalysed by acrylyl-CoA reductase (NADPH): BAPAT_0755.
  (S)-Methylmalonyl-CoA <=> (R)-Methylmalonyl-CoA. (R)-Methylmalonyl-CoA <=> (S)-Methylmalonyl-CoA (R02765, EC 5.1.99.1). Catalysed by methylmalonyl-CoA/ethylmalonyl-CoA epimerase: BAPAT_1824.
  Crotonoyl-CoA <=> (S)-3-Hydroxybutanoyl-CoA. (S)-3-Hydroxybutanoyl-CoA <=> Crotonoyl-CoA + H2O (R03026, EC 4.2.1.17). Catalysed by enoyl-CoA hydratase: BAPAT_4569.
  (S)-3-Hydroxybutanoyl-CoA <=> Acetoacetyl-CoA. (S)-3-Hydroxybutanoyl-CoA + NAD+ <=> Acetoacetyl-CoA + NADH + H+ (R01975, EC 1.1.1.35). Catalysed by 3-hydroxyacyl-CoA dehydrogenase: BAPAT_5033.
  Acetoacetyl-CoA <=> Acetyl-CoA. 2 Acetyl-CoA <=> CoA + Acetoacetyl-CoA (R00238, EC 2.3.1.16, 2.3.1.9). Catalysed by acetyl-CoA C-acetyltransferase: BAPAT_3528, BAPAT_4066, BAPAT_5358; acetyl-CoA acyltransferase: BAPAT_5032.
  Catechol <=> 2-Hydroxymuconate semialdehyde. Catechol + Oxygen <=> 2-Hydroxymuconate semialdehyde (R00816, EC 1.13.11.2). Catalysed by catechol 2,3-dioxygenase: BAPAT_3434, BAPAT_4403.
  2-Hydroxymuconate <=> gamma-Oxalocrotonate (R03966, EC 5.3.2.6). Catalysed by 4-oxalocrotonate tautomerase: BAPAT_5393.
  Acetaldehyde <=> Acetyl-CoA. Acetaldehyde + CoA + NAD+ <=> Acetyl-CoA + NADH + H+ (R00228, EC 1.2.1.10). Catalysed by acetaldehyde dehydrogenase / alcohol dehydrogenase: BAPAT_4414.
  4-Methylcatechol <=> 2-Hydroxy-5-methyl-cis,cis-muconic semialdehyde. 4-Methylcatechol + Oxygen <=> 2-Hydroxy-5-methyl-cis,cis-muconic semialdehyde (R05295, EC 1.13.11.2). Catalysed by catechol 2,3-dioxygenase: BAPAT_3434, BAPAT_4403.
  2-Hydroxy-5-methyl-cis,cis-muconate <=> 2-Oxo-5-methyl-cis-muconate (R05389, EC 5.3.2.6). Catalysed by 4-oxalocrotonate tautomerase: BAPAT_5393.
  Acetoacetyl-CoA <=> (R)-3-Hydroxybutanoyl-CoA. (R)-3-Hydroxybutanoyl-CoA + NADP+ <=> Acetoacetyl-CoA + NADPH + H+ (R01977, EC 1.1.1.36). Catalysed by acetoacetyl-CoA reductase: BAPAT_1248.
  (R)-3-Hydroxybutanoyl-CoA <=> Crotonoyl-CoA. (R)-3-Hydroxybutanoyl-CoA <=> Crotonoyl-CoA + H2O (R03027, EC 4.2.1.55). Catalysed by 3-hydroxybutyryl-CoA dehydratase: BAPAT_1244, BAPAT_1843.
  (2S)-Ethylmalonyl-CoA <=> (2R)-Ethylmalonyl-CoA (R09979, EC 5.1.99.1). Catalysed by methylmalonyl-CoA/ethylmalonyl-CoA epimerase: BAPAT_1824.
  Oxaloacetate + Acetyl-CoA <=> Citrate. Citrate + CoA <=> Acetyl-CoA + H2O + Oxaloacetate (R00351, EC 2.3.3.1, 2.3.3.5). Catalysed by citrate synthase: BAPAT_2242; 2-methylcitrate synthase: BAPAT_4640.
  Isocitrate <=> Oxalosuccinate. Isocitrate + NADP+ <=> Oxalosuccinate + NADPH + H+ (R01899, EC 1.1.1.42). Catalysed by isocitrate dehydrogenase: BAPAT_4639.
  Oxalosuccinate <=> 2-Oxoglutarate. Oxalosuccinate <=> 2-Oxoglutarate + CO2 (R00268, EC 1.1.1.42). Catalysed by isocitrate dehydrogenase: BAPAT_4639.
  2-Oxoglutarate <=> L-Glutamate. L-Glutamate + NADP+ + H2O <=> 2-Oxoglutarate + Ammonia + NADPH + H+ (R00248, EC 1.4.1.13). Catalysed by glutamate synthase (NADPH) large chain: BAPAT_0506.
  5-Aminopentanoate <=> 5-Oxopentanoate. 5-Aminopentanoate + 2-Oxoglutarate <=> 5-Oxopentanoate + L-Glutamate (R02274, EC 2.6.1.48). Catalysed by 4-aminobutyrate aminotransferase / (S)-3-amino-2-methylpropionate transaminase / 5-aminovalerate transaminase: BAPAT_0302.
  5-Oxopentanoate <=> Glutarate. 5-Oxopentanoate + NAD+ + H2O <=> Glutarate + NADH + H+ (R02401, EC 1.2.1.20). Catalysed by succinate-semialdehyde dehydrogenase / glutarate-semialdehyde dehydrogenase: BAPAT_0304.
  L-Lysine <=> D-Lysine (R00460, EC 5.1.1.10). Catalysed by amino-acid racemase: BAPAT_2123, BAPAT_4804.
  Glycine <=> L-Serine. 5,10-Methylenetetrahydrofolate + Glycine + H2O <=> Tetrahydrofolate + L-Serine (R00945, EC 2.1.2.1). Catalysed by glycine hydroxymethyltransferase: BAPAT_5330.
  Hydroxypyruvate <=> D-Glycerate. D-Glycerate + NAD+ <=> Hydroxypyruvate + NADH + H+ (R01388, EC 1.1.1.81). Catalysed by glyoxylate/hydroxypyruvate/2-ketogluconate reductase: BAPAT_4925.
  D-Glycerate <=> 2-Phospho-D-glycerate. D-Glycerate + ATP <=> 2-Phospho-D-glycerate + ADP (R08572, EC 2.7.1.165). Catalysed by glycerate 2-kinase: BAPAT_0151, BAPAT_2110.
  2-Phospho-D-glycerate <=> Phosphoenolpyruvate. 2-Phospho-D-glycerate <=> Phosphoenolpyruvate + H2O (R00658, EC 4.2.1.11). Catalysed by enolase 1/2/3: BAPAT_5143.
  2-Hydroxy-6-ketononatrienedioate <=> 2-Hydroxy-2,4-pentadienoate. 2-Hydroxy-6-ketononatrienedioate + H2O <=> 2-Hydroxy-2,4-pentadienoate + Fumarate (R06789, EC 3.7.1.14). Catalysed by 2-hydroxy-6-oxonona-2,4-dienedioate hydrolase: BAPAT_3197.
  (3S)-3-Hydroxyadipyl-CoA <=> 3-Oxoadipyl-CoA. (3S)-3-Hydroxyadipyl-CoA + NAD+ <=> 3-Oxoadipyl-CoA + NADH + H+ (R06941, EC 1.1.1.157). Catalysed by 3-hydroxybutyryl-CoA dehydrogenase: BAPAT_5357.
  3-Oxoadipyl-CoA <=> Succinyl-CoA. Succinyl-CoA + Acetyl-CoA <=> CoA + 3-Oxoadipyl-CoA (R00829, EC 2.3.1.16). Catalysed by acetyl-CoA acyltransferase: BAPAT_5032.
  Acetate <=> Acetyl-CoA. ATP + Acetate + CoA <=> AMP + Diphosphate + Acetyl-CoA (R00235, EC 6.2.1.1). Catalysed by acetyl-CoA synthetase: BAPAT_2447, BAPAT_4694, BAPAT_4713.
  Formate + Tetrahydrofolate <=> 10-Formyltetrahydrofolate. Tetrahydrofolate + Formate + ATP <=> ADP + Orthophosphate + 10-Formyltetrahydrofolate (R00943, EC 6.3.4.3). Catalysed by formate--tetrahydrofolate ligase: BAPAT_2014.
  10-Formyltetrahydrofolate <=> 5,10-Methenyltetrahydrofolate. 5,10-Methenyltetrahydrofolate + H2O <=> 10-Formyltetrahydrofolate + H+ (R01655, EC 3.5.4.9). Catalysed by methylenetetrahydrofolate dehydrogenase (NADP+) / methenyltetrahydrofolate cyclohydrolase: BAPAT_4224.
  5,10-Methenyltetrahydrofolate <=> 5,10-Methylenetetrahydrofolate. 5,10-Methylenetetrahydrofolate + NADP+ <=> 5,10-Methenyltetrahydrofolate + NADPH (R01220, EC 1.5.1.5). Catalysed by methylenetetrahydrofolate dehydrogenase (NADP+) / methenyltetrahydrofolate cyclohydrolase: BAPAT_4224.
  5,10-Methylenetetrahydrofolate <=> 5-Methyltetrahydrofolate. 5-Methyltetrahydrofolate + NAD+ <=> 5,10-Methylenetetrahydrofolate + NADH + H+ (R07168, EC 1.5.1.54). Catalysed by methionine synthase / methylenetetrahydrofolate reductase (NADH): BAPAT_4297.
  (2R)-3-Sulfolactate <=> 3-Sulfopyruvate. (2R)-3-Sulfolactate + NAD+ <=> 3-Sulfopyruvate + NADH + H+ (R07136, EC 1.1.1.37). Catalysed by malate dehydrogenase: BAPAT_4638.
  2-Dehydro-3-deoxy-D-gluconate <=> 2-Dehydro-3-deoxy-6-phospho-D-gluconate. ATP + 2-Dehydro-3-deoxy-D-gluconate <=> ADP + 2-Dehydro-3-deoxy-6-phospho-D-gluconate (R01541, EC 2.7.1.45). Catalysed by 2-dehydro-3-deoxygluconokinase: BAPAT_4889.
  3-Oxopropanoate <=> Acetyl-CoA. 3-Oxopropanoate + CoA + NAD+ <=> Acetyl-CoA + CO2 + NADH + H+ (R00705, EC 1.2.1.18, 1.2.1.27). Catalysed by malonate-semialdehyde dehydrogenase (acetylating) / methylmalonate-semialdehyde dehydrogenase: BAPAT_2248, BAPAT_2403.
  3-Oxopropanoate <=> Acetyl-CoA. 3-Oxopropanoate + CoA + NADP+ <=> Acetyl-CoA + CO2 + NADPH + H+ (R00706, EC 1.2.1.18). Catalysed by malonate-semialdehyde dehydrogenase (acetylating) / methylmalonate-semialdehyde dehydrogenase: BAPAT_2248, BAPAT_2403.
  D-Fructose 6-phosphate <=> D-Fructose 1,6-bisphosphate. ATP + D-Fructose 6-phosphate <=> ADP + D-Fructose 1,6-bisphosphate (R00756, EC 2.7.1.11). Catalysed by 6-phosphofructokinase 1: BAPAT_4645.
  Oxaloacetate <=> Phosphoenolpyruvate. ATP + Oxaloacetate <=> ADP + Phosphoenolpyruvate + CO2 (R00341, EC 4.1.1.49). Catalysed by phosphoenolpyruvate carboxykinase (ATP): BAPAT_4818.
  Nitrate <=> Nitrite. Nitrate + Hydroquinone <=> Nitrite + Quinone + H2O (R09497, EC 1.7.5.1). Catalysed by nitrate reductase / nitrite oxidoreductase, alpha subunit: BAPAT_2032; nitrate reductase / nitrite oxidoreductase, beta subunit: BAPAT_2033; nitrate reductase gamma subunit: BAPAT_2035.
  Acetaldehyde <=> Acetate. Acetaldehyde + NAD+ + H2O <=> Acetate + NADH + H+ (R00710, EC 1.2.1.3). Catalysed by aldehyde dehydrogenase (NAD+): BAPAT_1216, BAPAT_2720, BAPAT_3457.
  Glycolate <=> Glyoxylate. Glycolate + NADP+ <=> Glyoxylate + NADPH + H+ (R00465, EC 1.1.1.79). Catalysed by glyoxylate/hydroxypyruvate/2-ketogluconate reductase: BAPAT_4925.
  Glycolate <=> Glyoxylate. Glycolate + Oxygen <=> Glyoxylate + Hydrogen peroxide (R00475, EC 1.1.3.15). Catalysed by glycolate dehydrogenase FAD-linked subunit: BAPAT_1228; glycolate dehydrogenase iron-sulfur subunit: BAPAT_1227.
  Glycolate <=> Glyoxylate. Glycolate + Acceptor <=> Glyoxylate + Reduced acceptor (R00476, EC 1.1.99.14). Catalysed by glycolate dehydrogenase FAD-linked subunit: BAPAT_1228; glycolate dehydrogenase iron-sulfur subunit: BAPAT_1227.
  Succinate + 2-Hydroxy-2,4-pentadienoate <=> 2-Hydroxy-6-oxonona-2,4-diene-1,9-dioate. 2-Hydroxy-2,4-pentadienoate + Succinate <=> 2-Hydroxy-6-oxonona-2,4-diene-1,9-dioate + H2O (R02603, EC 3.7.1.14). Catalysed by 2-hydroxy-6-oxonona-2,4-dienedioate hydrolase: BAPAT_3197.
  Succinate <=> Succinyl-CoA. Succinyl-CoA + Acetate <=> Acetyl-CoA + Succinate (R10343, EC 2.8.3.18). Catalysed by succinyl-CoA:acetate CoA-transferase: BAPAT_1777.
  (S)-Malate <=> Glyoxylate. (S)-Malate + CoA <=> Acetyl-CoA + H2O + Glyoxylate (R00472, EC 2.3.3.9). Catalysed by malate synthase: BAPAT_1071.
  Pyruvate <=> Phosphoenolpyruvate. ATP + Pyruvate <=> ADP + Phosphoenolpyruvate (R00200, EC 2.7.1.40). Catalysed by pyruvate kinase: BAPAT_3238, BAPAT_4644.
  Phosphonoacetaldehyde <=> Acetaldehyde. Phosphonoacetaldehyde + H2O <=> Acetaldehyde + Orthophosphate (R00747, EC 3.11.1.1). Catalysed by phosphonoacetaldehyde hydrolase: BAPAT_1258.
